A KEGG organism pathway
Organism: Serratia marcescens SM39 (Prokaryotes > Bacteria > Enterobacteria > Serratia) (part 2 of 3)
Projected from a reference pathway through KEGG orthologs, so not all of it need apply to this organism.

Reaction sequence 17 (genes listed for only part of it)
(4) 4-(Cytidine 5'-diphospho)-2-C-methyl-D-erythritol <=> 2-Phospho-4-(cytidine 5'-diphospho)-2-C-methyl-D-erythritol. 4-(Cytidine 5'-diphospho)-2-C-methyl-D-erythritol + ATP <=> 2-Phospho-4-(cytidine 5'-diphospho)-2-C-methyl-D-erythritol + ADP (R05634, EC 2.7.1.148). Catalysed by 4-diphosphocytidyl-2-C-methyl-D-erythritol kinase: ispE (SM39_1464).
(5) 2-Phospho-4-(cytidine 5'-diphospho)-2-C-methyl-D-erythritol <=> 2-C-Methyl-D-erythritol 2,4-cyclodiphosphate. 2-Phospho-4-(cytidine 5'-diphospho)-2-C-methyl-D-erythritol <=> 2-C-Methyl-D-erythritol 2,4-cyclodiphosphate + CMP (R05637, EC 4.6.1.12). Catalysed by 2-C-methyl-D-erythritol 2,4-cyclodiphosphate synthase: ispF (SM39_0139).
(6) 2-C-Methyl-D-erythritol 2,4-cyclodiphosphate <=> 1-Hydroxy-2-methyl-2-butenyl 4-diphosphate. 2-C-Methyl-D-erythritol 2,4-cyclodiphosphate + 2 Reduced ferredoxin <=> 1-Hydroxy-2-methyl-2-butenyl 4-diphosphate + H2O + 2 Oxidized ferredoxin (R08689, EC 1.17.7.1). Catalysed by (E)-4-hydroxy-3-methylbut-2-enyl-diphosphate synthase: ispG (SM39_3215). Alternatively: 1-Hydroxy-2-methyl-2-butenyl 4-diphosphate + H2O + Oxidized flavodoxin <=> 2-C-Methyl-D-erythritol 2,4-cyclodiphosphate + Reduced flavodoxin (R10859, EC 1.17.7.3). Catalysed by (E)-4-hydroxy-3-methylbut-2-enyl-diphosphate synthase: ispG.
(7) 1-Hydroxy-2-methyl-2-butenyl 4-diphosphate <=> Isopentenyl diphosphate. 1-Hydroxy-2-methyl-2-butenyl 4-diphosphate + 2 Reduced ferredoxin + 2 H+ <=> Isopentenyl diphosphate + 2 Oxidized ferredoxin + H2O (R05884, EC 1.17.7.4). Catalysed by 4-hydroxy-3-methylbut-2-en-1-yl diphosphate reductase: ispH (SM39_0021).
(8) Isopentenyl diphosphate <=> Dimethylallyl diphosphate. Reaction R01123. No gene is listed for this step.

Reaction sequence 18 (genes listed for only part of it)
(1) L-Aspartate <=> 4-Phospho-L-aspartate. Reaction R00480 (lysC, thrA, metL), as in step 1 of reaction sequence 11.
(2) 4-Phospho-L-aspartate <=> L-Aspartate 4-semialdehyde. Reaction R02291 (asd), as in step 2 of reaction sequence 11.
(3) L-Aspartate 4-semialdehyde <=> (2S,4S)-4-Hydroxy-2,3,4,5-tetrahydrodipicolinate. L-Aspartate 4-semialdehyde + Pyruvate <=> (2S,4S)-4-Hydroxy-2,3,4,5-tetrahydrodipicolinate + H2O (R10147, EC 4.3.3.7). Catalysed by 4-hydroxy-tetrahydrodipicolinate synthase: SM39_1686, SM39_1950, dapA (SM39_3112).
(4) (2S,4S)-4-Hydroxy-2,3,4,5-tetrahydrodipicolinate <=> 2,3,4,5-Tetrahydrodipicolinate. 2,3,4,5-Tetrahydrodipicolinate + NAD+ + H2O <=> (2S,4S)-4-Hydroxy-2,3,4,5-tetrahydrodipicolinate + NADH + H+ (R04198, EC 1.17.1.8). Catalysed by 4-hydroxy-tetrahydrodipicolinate reductase: dapB (SM39_0026). Alternatively: 2,3,4,5-Tetrahydrodipicolinate + NADP+ + H2O <=> (2S,4S)-4-Hydroxy-2,3,4,5-tetrahydrodipicolinate + NADPH + H+ (R04199, EC 1.17.1.8). Catalysed by 4-hydroxy-tetrahydrodipicolinate reductase: dapB.
(5) 2,3,4,5-Tetrahydrodipicolinate <=> LL-2,6-Diaminoheptanedioate. Reaction R07613. No gene is listed for this step.
(6) LL-2,6-Diaminoheptanedioate <=> meso-2,6-Diaminoheptanedioate (R02735, EC 5.1.1.7). Catalysed by diaminopimelate epimerase: dapF (SM39_4319).
(7) meso-2,6-Diaminoheptanedioate <=> L-Lysine. meso-2,6-Diaminoheptanedioate <=> L-Lysine + CO2 (R00451, EC 4.1.1.20). Catalysed by diaminopimelate decarboxylase: lysA (SM39_3440).

Reaction sequence 19 (genes listed for only part of it)
(1) Ammonia <=> L-Glutamine. ATP + L-Glutamate + Ammonia <=> ADP + Orthophosphate + L-Glutamine (R00253, EC 6.3.1.2). Catalysed by glutamine synthetase: glnA (SM39_4514).
(2) L-Glutamine <=> Carbamoyl phosphate. 2 ATP + L-Glutamine + HCO3- + H2O <=> 2 ADP + Orthophosphate + L-Glutamate + Carbamoyl phosphate (R00575, EC 6.3.5.5). Catalysed by carbamoyl-phosphate synthase large subunit: carB (SM39_0028); carbamoyl-phosphate synthase small subunit: carA (SM39_0027).
(3) Carbamoyl phosphate <=> L-Citrulline. Carbamoyl phosphate + L-Ornithine <=> Orthophosphate + L-Citrulline (R01398, EC 2.1.3.3). Catalysed by ornithine carbamoyltransferase: argI (SM39_4826).
(4) L-Citrulline <=> N-(L-Arginino)succinate. ATP + L-Citrulline + L-Aspartate <=> AMP + Diphosphate + N-(L-Arginino)succinate (R01954, EC 6.3.4.5). Catalysed by argininosuccinate synthase: argG (SM39_4644).
(5) N-(L-Arginino)succinate <=> L-Arginine. N-(L-Arginino)succinate <=> Fumarate + L-Arginine (R01086, EC 4.3.2.1). Catalysed by argininosuccinate lyase: argH (SM39_4645).
(6) L-Arginine <=> CO2 + Ammonia. Reaction R13308. No gene is listed for this step.

Reaction sequence 20 (genes listed for only part of it)
(1) D-Glucose 1-phosphate <=> ADP-glucose. ATP + D-Glucose 1-phosphate <=> Diphosphate + ADP-glucose (R00948, EC 2.7.7.27). Catalysed by glucose-1-phosphate adenylyltransferase: glgC (SM39_4102).
(2) ADP-glucose <=> Amylose. ADP-glucose + Amylose <=> ADP + Amylose (R02421, EC 2.4.1.21). Catalysed by starch synthase: glgA (SM39_4101).
(3) Amylose <=> Starch (R02110, EC 2.4.1.18). Catalysed by 1,4-alpha-glucan branching enzyme: glgB (SM39_4104).
(4) Starch <=> Maltodextrin. Reaction R11261. No gene is listed for this step.
(5) Maltodextrin <=> 1-alpha-D-[(1->4)-alpha-D-Glucosyl](n-1)-alpha-D-glucopyranoside. Reaction R01824. No gene is listed for this step.
(6) 1-alpha-D-[(1->4)-alpha-D-Glucosyl](n-1)-alpha-D-glucopyranoside <=> alpha,alpha-Trehalose. Reaction R11256. No gene is listed for this step.

Reaction sequence 21 (genes listed for only part of it)
(1) Dimethylallyl diphosphate + Isopentenyl diphosphate <=> Geranyl diphosphate. Dimethylallyl diphosphate + Isopentenyl diphosphate <=> Diphosphate + Geranyl diphosphate (R01658, EC 2.5.1.1). Catalysed by farnesyl diphosphate synthase: ispA (SM39_0383).
(2) Geranyl diphosphate + Isopentenyl diphosphate <=> trans,trans-Farnesyl diphosphate. Geranyl diphosphate + Isopentenyl diphosphate <=> Diphosphate + trans,trans-Farnesyl diphosphate (R02003, EC 2.5.1.10). Catalysed by farnesyl diphosphate synthase: ispA.
(3) trans,trans-Farnesyl diphosphate + Isopentenyl diphosphate <=> Geranylgeranyl diphosphate. Reaction R02061. No gene is listed for this step.

Reaction sequence 22 (genes listed for only part of it)
(1) D-Glucose 1-phosphate <=> dTDP-glucose. dTTP + D-Glucose 1-phosphate <=> Diphosphate + dTDP-glucose (R02328, EC 2.7.7.24). Catalysed by glucose-1-phosphate thymidylyltransferase: rffH (SM39_4334).
(2) dTDP-glucose <=> dTDP-4-oxo-6-deoxy-D-glucose. dTDP-glucose <=> dTDP-4-oxo-6-deoxy-D-glucose + H2O (R06513, EC 4.2.1.46). Catalysed by dTDP-glucose 4,6-dehydratase: rffG (SM39_4335).
(3) dTDP-4-oxo-6-deoxy-D-glucose <=> dTDP-4-dehydro-beta-L-rhamnose. Reaction R06514. No gene is listed for this step.
(4) dTDP-4-dehydro-beta-L-rhamnose <=> dTDP-L-rhamnose. Reaction R02777. No gene is listed for this step.

Further reactions
* 3-Oxo-OPC8-CoA <=> OPC6-CoA. OPC6-CoA + Acetyl-CoA <=> CoA + 3-Oxo-OPC8-CoA (R07891, EC 2.3.1.16). Catalysed by acetyl-CoA acyltransferase: fadI (SM39_2976), fadA (SM39_4247).
* 3-Oxo-OPC6-CoA <=> OPC4-CoA. OPC4-CoA + Acetyl-CoA <=> CoA + 3-Oxo-OPC6-CoA (R07895, EC 2.3.1.16). Catalysed by acetyl-CoA acyltransferase: fadI, fadA.
* 3-Oxo-OPC4-CoA <=> (+)-7-Isojasmonic acid CoA. (+)-7-Isojasmonic acid CoA + Acetyl-CoA <=> CoA + 3-Oxo-OPC4-CoA (R07899, EC 2.3.1.16). Catalysed by acetyl-CoA acyltransferase: fadI, fadA.
* Acetyl-CoA <=> Acetoacetyl-CoA. 2 Acetyl-CoA <=> CoA + Acetoacetyl-CoA (R00238, EC 2.3.1.16, 2.3.1.9). Catalysed by acetyl-CoA C-acetyltransferase: SM39_4920; acetyl-CoA acyltransferase: fadI, fadA.
* trans-Anhydromevalonate 5-phosphate <=> Isopentenyl phosphate. trans-Anhydromevalonate 5-phosphate <=> Isopentenyl phosphate + CO2 (R12895, EC 4.1.1.126). Catalysed by flavin prenyltransferase: ubiX.
* 2-Phosphoglycolate <=> Glycolate. 2-Phosphoglycolate + H2O <=> Glycolate + Orthophosphate (R01334, EC 3.1.3.18). Catalysed by phosphoglycolate phosphatase: gph (SM39_4051).
* Hydrogen peroxide <=> Oxygen. 2 Hydrogen peroxide <=> Oxygen + 2 H2O (R00009, EC 1.11.1.6). Catalysed by catalase: katA (SM39_2876).
* Glycine <=> L-Serine. 5,10-Methylenetetrahydrofolate + Glycine + H2O <=> Tetrahydrofolate + L-Serine (R00945, EC 2.1.2.1). Catalysed by glycine hydroxymethyltransferase: glyA (SM39_3236).
* Hydroxypyruvate <=> D-Glycerate. D-Glycerate + NAD+ <=> Hydroxypyruvate + NADH + H+ (R01388, EC 1.1.1.81). Catalysed by glyoxylate/hydroxypyruvate/2-ketogluconate reductase: tkrA (SM39_4428); glyoxylate/hydroxypyruvate reductase: SM39_1404.
* Hydroxypyruvate <=> D-Glycerate. D-Glycerate + NADP+ <=> Hydroxypyruvate + NADPH + H+ (R01392, EC 1.1.1.79, 1.1.1.81). Catalysed by glyoxylate/hydroxypyruvate/2-ketogluconate reductase: tkrA; glyoxylate/hydroxypyruvate reductase: SM39_1404.
* Glycine <=> Ammonia. Glycine + Tetrahydrofolate + NAD+ <=> 5,10-Methylenetetrahydrofolate + Ammonia + CO2 + NADH + H+ (R01221, EC 1.4.1.27). Catalysed by glycine cleavage system P protein (glycine dehydrogenase): gcvP (SM39_3511); dihydrolipoyl dehydrogenase: lpdA (SM39_3604), SM39_4647; glycine cleavage system T protein (aminomethyltransferase): gcvT (SM39_3513); glycine cleavage system H protein: gcvH (SM39_3512).
* 3,4-Dihydroxy-L-phenylalanine <=> 4,5-seco-Dopa. 3,4-Dihydroxy-L-phenylalanine + Oxygen <=> 4,5-seco-Dopa (R08836, EC 1.13.11.-). Catalysed by 4,5-DOPA dioxygenase extradiol: SM39_3713.
* D-Fructose 6-phosphate <=> D-Mannose 6-phosphate. D-Mannose 6-phosphate <=> D-Fructose 6-phosphate (R00772, EC 5.3.1.8). Catalysed by mannose-6-phosphate isomerase: manA (SM39_1725).
* D-Mannose 6-phosphate <=> D-Mannose 1-phosphate (R01818, EC 5.4.2.8). Catalysed by phosphomannomutase: cpsG (SM39_1036).
* D-Mannose 1-phosphate <=> GDP-mannose. GTP + D-Mannose 1-phosphate <=> Diphosphate + GDP-mannose (R00885, EC 2.7.7.13). Catalysed by mannose-1-phosphate guanylyltransferase: SM39_1035.
* Glycine <=> 5-Aminolevulinate. Succinyl-CoA + Glycine <=> 5-Aminolevulinate + CoA + CO2 (R00830, EC 2.3.1.37). Catalysed by 5-aminolevulinate synthase: SM39_1297.
* Anthraniloyl-CoA <=> 2-Methylquinolin-4-ol. Anthraniloyl-CoA + 2 Malonyl-CoA <=> 2-Methylquinolin-4-ol + 3 CO2 + 3 CoA (R12049, EC 2.3.1.-). Catalysed by acyl carrier protein: acpP (SM39_1377), SM39_2742.
* Indoleglycerol phosphate <=> Indole. Indoleglycerol phosphate <=> Indole + D-Glyceraldehyde 3-phosphate (R02340, EC 4.2.1.20). Catalysed by tryptophan synthase alpha chain: trpA; tryptophan synthase beta chain: trpB.
* L-Methionine <=> S-Adenosyl-L-methionine. Orthophosphate + Diphosphate + S-Adenosyl-L-methionine <=> ATP + L-Methionine + H2O (R00177, EC 2.5.1.6). Catalysed by S-adenosylmethionine synthetase: metK (SM39_3569).
* L-4-Hydroxyphenylglycine + L-Arginine + L-Serine <=> Nocardicin G. 5 ATP + 3 L-4-Hydroxyphenylglycine + L-Arginine + L-Serine + H2O <=> 5 AMP + 5 Diphosphate + Nocardicin G + L-4-Hydroxyphenylglycyl-L-arginine (R10880). Catalysed by MbtH protein: SM39_1906, SM39_4669.
* L-Lysine <=> N6-Hydroxy-L-lysine. L-Lysine + Oxygen + NADPH + H+ <=> N6-Hydroxy-L-lysine + NADP+ + H2O (R00448, EC 1.14.13.59). Catalysed by lysine N6-hydroxylase: SM39_3651, iucD (SM39_4454).
* Prephenate <=> L-Arogenate. Oxaloacetate + L-Arogenate <=> L-Aspartate + Prephenate (R01731, EC 2.6.1.57). Catalysed by aromatic-amino-acid transaminase: tyrB.
* L-Arogenate <=> L-Phenylalanine. L-Arogenate <=> L-Phenylalanine + H2O + CO2 (R00691, EC 4.2.1.51, 4.2.1.91). Catalysed by cyclohexadienyl dehydratase: pheC; chorismate mutase / prephenate dehydratase: pheA.
* 3-Dehydroshikimate <=> 3,4-Dihydroxybenzoate. 3-Dehydroshikimate <=> 3,4-Dihydroxybenzoate + H2O (R01627, EC 4.2.1.118). Catalysed by 3-dehydroshikimate dehydratase: SM39_2613.
* L-Lysine <=> Cadaverine. L-Lysine <=> Cadaverine + CO2 (R00462, EC 4.1.1.18). Catalysed by lysine decarboxylase: cadA (SM39_3366), ldcC (SM39_3371).
* L-Glutamate + L-Cysteine => gamma-L-Glutamyl-L-cysteine. ATP + L-Glutamate + L-Cysteine <=> ADP + Orthophosphate + gamma-L-Glutamyl-L-cysteine (R00894, EC 6.3.2.2). Catalysed by glutamate---cysteine ligase: gshA (SM39_0166).
* trans,trans-Farnesyl diphosphate <=> di-trans,poly-cis-Undecaprenyl diphosphate. trans,trans-Farnesyl diphosphate + 8 Isopentenyl diphosphate <=> di-trans,poly-cis-Undecaprenyl diphosphate + 8 Diphosphate (R06447, EC 2.5.1.31). Catalysed by undecaprenyl diphosphate synthase: uppS (SM39_3383).
* trans,trans-Farnesyl diphosphate <=> all-trans-Octaprenyl diphosphate. trans,trans-Farnesyl diphosphate + 5 Isopentenyl diphosphate <=> all-trans-Octaprenyl diphosphate + 5 Diphosphate (R09248, EC 2.5.1.90). Catalysed by octaprenyl-diphosphate synthase: ispB (SM39_4754).
* Acyl-carrier protein + Malonyl-CoA <=> Malonyl-[acyl-carrier protein]. Malonyl-CoA + Acyl-carrier protein <=> CoA + Malonyl-[acyl-carrier protein] (R01626, EC 2.3.1.39). Catalysed by [acyl-carrier-protein] S-malonyltransferase: fabD (SM39_1375).
* Acetyl-CoA <=> Malonyl-CoA. ATP + Acetyl-CoA + HCO3- <=> ADP + Orthophosphate + Malonyl-CoA (R00742, EC 6.4.1.2). Catalysed by acetyl-CoA carboxylase, biotin carboxylase subunit: accC (SM39_3874); acetyl-CoA carboxylase carboxyl transferase subunit alpha: accA (SM39_3372); acetyl-CoA carboxylase carboxyl transferase subunit beta: accD (SM39_2935); acetyl-CoA carboxylase biotin carboxyl carrier protein: accB (SM39_3873).
* Acetate <=> Acetyl-CoA. ATP + Acetate + CoA <=> AMP + Diphosphate + Acetyl-CoA (R00235, EC 6.2.1.1). Catalysed by acetyl-CoA synthetase: acs (SM39_4658).
* Propanoyl-CoA + Acetyl-CoA <=> 2-Methylacetoacetyl-CoA. Propanoyl-CoA + Acetyl-CoA <=> CoA + 2-Methylacetoacetyl-CoA (R00927, EC 2.3.1.16). Catalysed by acetyl-CoA acyltransferase: fadI, fadA.
* cis-beta-D-Glucosyl-2-hydroxycinnamate <=> cis-2-Hydroxycinnamate. cis-beta-D-Glucosyl-2-hydroxycinnamate + H2O <=> cis-2-Hydroxycinnamate + D-Glucose (R04998, EC 3.2.1.21). Catalysed by beta-glucosidase: bglX (SM39_0800).
* Acetaldehyde <=> Acetate. Acetaldehyde + NADP+ + H2O <=> Acetate + NADPH + H+ (R00711, EC 1.2.1.-). Catalysed by aldehyde dehydrogenase: aldB (SM39_1839).
* Malonyl-CoA <=> Dodecanoyl-[acyl-carrier protein]. Malonyl-CoA + Acetyl-CoA <=> Dodecanoyl-[acyl-carrier protein] (R11671). Catalysed by 3-oxoacyl-[acyl-carrier protein] reductase: fabG (SM39_1376), SM39_2504, SM39_3328, SM39_3894, SM39_4376, SM39_4956; [acyl-carrier-protein] S-malonyltransferase: fabD.
* L-Aspartate <=> Oxaloacetate. L-Aspartate + 2-Oxoglutarate <=> Oxaloacetate + L-Glutamate (R00355, EC 2.6.1.1). Catalysed by aspartate aminotransferase: aspC.
* Oxaloacetate <=> Phosphoenolpyruvate. ATP + Oxaloacetate <=> ADP + Phosphoenolpyruvate + CO2 (R00341, EC 4.1.1.49). Catalysed by phosphoenolpyruvate carboxykinase (ATP): pckA (SM39_1551), SM39_4067.
* Phosphoenolpyruvate + Glycerone <=> Pyruvate + Glycerone phosphate (R01012, EC 2.7.1.121). Catalysed by phosphoenolpyruvate---glycerone phosphotransferase subunit DhaK: dhaK (SM39_3709).
* Pyruvate <=> Phosphoenolpyruvate. ATP + Pyruvate + H2O <=> AMP + Phosphoenolpyruvate + Orthophosphate (R00199, EC 2.7.9.2). Catalysed by pyruvate, water dikinase: ppsA (SM39_1636).
* Pyruvate <=> Phosphoenolpyruvate. ATP + Pyruvate <=> ADP + Phosphoenolpyruvate (R00200, EC 2.7.1.40). Catalysed by pyruvate kinase: pykF (SM39_1650), pykA (SM39_2243).
* Pyruvate <=> Acetyl-CoA. Pyruvate + CoA + NAD+ <=> Acetyl-CoA + CO2 + NADH + H+ (R00209, EC 1.2.1.104). Catalysed by pyruvate dehydrogenase E1 component: aceE (SM39_3606); dihydrolipoyl dehydrogenase: lpdA, SM39_4647; pyruvate dehydrogenase E2 component (dihydrolipoyllysine-residue acetyltransferase): aceF (SM39_3605).
* Pyruvate <=> Acetyl-CoA. 2 Reduced ferredoxin + Acetyl-CoA + CO2 + 2 H+ <=> 2 Oxidized ferredoxin + Pyruvate + CoA (R01196, EC 1.2.7.1). Catalysed by pyruvate-ferredoxin/flavodoxin oxidoreductase: SM39_2036.
* 4-Coumarate <=> 4-Hydroxystyrene. 4-Coumarate <=> 4-Hydroxystyrene + CO2 (R02952, EC 4.1.1.102). Catalysed by flavin prenyltransferase: ubiX.
* Sinapyl alcohol <=> Syringyl lignin (R03919, EC 1.11.1.21). Catalysed by catalase-peroxidase: katG (SM39_2712).
* L-Tyrosine <=> 3-(4-Hydroxyphenyl)pyruvate. L-Tyrosine + 2-Oxoglutarate <=> 3-(4-Hydroxyphenyl)pyruvate + L-Glutamate (R00734, EC 2.6.1.1, 2.6.1.57, 2.6.1.9). Catalysed by aspartate aminotransferase: aspC; histidinol-phosphate aminotransferase: hisC; aromatic-amino-acid transaminase: tyrB.
* Coniferyl alcohol <=> Guaiacyl lignin (R02596, EC 1.11.1.21). Catalysed by catalase-peroxidase: katG.
* 4-Coumaryl alcohol <=> p-Hydroxyphenyl lignin (R04007, EC 1.11.1.21). Catalysed by catalase-peroxidase: katG.
* Dimethylallyl diphosphate <=> tRNA containing 6-isopentenyladenosine. Dimethylallyl diphosphate + tRNA adenine <=> Diphosphate + tRNA containing 6-isopentenyladenosine (R01122, EC 2.5.1.75). Catalysed by tRNA dimethylallyltransferase: miaA (SM39_4709).
* Dimethylallyl diphosphate <=> 1-Hydroxy-2-methyl-2-butenyl 4-diphosphate. Dimethylallyl diphosphate + 2 Oxidized ferredoxin + H2O <=> 1-Hydroxy-2-methyl-2-butenyl 4-diphosphate + 2 Reduced ferredoxin + 2 H+ (R08210, EC 1.17.7.4). Catalysed by 4-hydroxy-3-methylbut-2-en-1-yl diphosphate reductase: ispH.
* Menaquinone <=> Menaquinol. Menaquinone + H+ + NADH <=> Menaquinol + NAD+ (R02964, EC 1.6.5.2). Catalysed by NAD(P)H dehydrogenase (quinone): SM39_0298; NAD(P)H dehydrogenase (quinone): SM39_0595, wrbA (SM39_1286).
* Isochorismate <=> (2S,3S)-2,3-Dihydro-2,3-dihydroxybenzoate. Isochorismate + H2O <=> (2S,3S)-2,3-Dihydro-2,3-dihydroxybenzoate + Pyruvate (R03037, EC 3.3.2.1). Catalysed by bifunctional isochorismate lyase / aryl carrier protein: entB (SM39_4674).
* (2S,3S)-2,3-Dihydro-2,3-dihydroxybenzoate <=> 2,3-Dihydroxybenzoate. (2S,3S)-2,3-Dihydro-2,3-dihydroxybenzoate + NAD+ <=> 2,3-Dihydroxybenzoate + NADH + H+ (R01505, EC 1.3.1.28). Catalysed by 2,3-dihydro-2,3-dihydroxybenzoate dehydrogenase: SM39_2650.
* 2,3-Dihydroxybenzoate <=> Enterochelin. 6 ATP + 3 2,3-Dihydroxybenzoate + 3 L-Serine <=> Enterochelin + 6 AMP + 6 Diphosphate (R07644, EC 6.3.2.14). Catalysed by bifunctional isochorismate lyase / aryl carrier protein: entB; enterobactin synthetase component D / holo-[acyl-carrier protein] synthase: pswP (SM39_2652); 2,3-dihydroxybenzoate---[aryl-carrier protein] ligase: entE (SM39_4673); L-serine---[L-seryl-carrier protein] ligase: SM39_4660, entF (SM39_4670).
* Phylloquinol <=> Phylloquinone. Phylloquinone + NADH + H+ <=> Phylloquinol + NAD+ (R03816, EC 1.6.5.2). Catalysed by NAD(P)H dehydrogenase (quinone): SM39_0298; NAD(P)H dehydrogenase (quinone): SM39_0595, wrbA.
* (S)-2-Acetolactate <=> (R)-Acetoin. (S)-2-Acetolactate <=> (R)-Acetoin + CO2 (R02948, EC 4.1.1.5). Catalysed by acetolactate decarboxylase: budA (SM39_3046).
* Diacetyl <=> (S)-Acetoin. Diacetyl + NADH + H+ <=> (S)-Acetoin + NAD+ (R09078, EC 1.1.1.304). Catalysed by meso-butanediol dehydrogenase / (S,S)-butanediol dehydrogenase / diacetyl reductase: SM39_1526.
* L-Valine <=> 3-Methyl-2-oxobutanoic acid. L-Valine + Pyruvate <=> 3-Methyl-2-oxobutanoic acid + L-Alanine (R01215, EC 2.6.1.66). Catalysed by valine--pyruvate aminotransferase: avtA (SM39_4431); alanine-synthesizing transaminase: SM39_2904.
* 2-Oxoglutarate <=> Succinyl-CoA. 2-Oxoglutarate + CoA + NAD+ <=> Succinyl-CoA + CO2 + NADH + H+ (R08549, EC 1.2.1.105). Catalysed by 2-oxoglutarate dehydrogenase E1 component: sucA (SM39_0682); dihydrolipoyl dehydrogenase: lpdA, SM39_4647; 2-oxoglutarate dehydrogenase E2 component (dihydrolipoamide succinyltransferase): sucB (SM39_0683).
* L-Glutamate <=> 2-Oxoglutarate. 2 L-Glutamate + NADP+ <=> L-Glutamine + 2-Oxoglutarate + NADPH + H+ (R00114, EC 1.4.1.13). Catalysed by glutamate synthase (NADPH) large chain: gltB (SM39_3799); glutamate synthase (NADPH) small chain: gltD (SM39_3800).
* L-Glutamate <=> L-Glutamyl 5-phosphate. ATP + L-Glutamate <=> ADP + L-Glutamyl 5-phosphate (R00239, EC 2.7.2.11). Catalysed by glutamate 5-kinase: proB (SM39_0272).
* L-Glutamate <=> N-Acetyl-L-glutamate. Acetyl-CoA + L-Glutamate <=> CoA + N-Acetyl-L-glutamate (R00259, EC 2.3.1.1). Catalysed by amino-acid N-acetyltransferase: argA (SM39_3415).
* N-Acetyl-L-glutamate <=> N-Acetyl-L-glutamate 5-phosphate. ATP + N-Acetyl-L-glutamate <=> ADP + N-Acetyl-L-glutamate 5-phosphate (R02649, EC 2.7.2.8). Catalysed by acetylglutamate kinase: argB (SM39_4643).
* L-Glutamate + L-Aspartate 4-semialdehyde <=> 2-Oxoglutarate + L-2,4-Diaminobutanoate (R06977, EC 2.6.1.76). Catalysed by diaminobutyrate-2-oxoglutarate transaminase: dat (SM39_1865).
* Links L-2,4-Diaminobutanoate and 1,3-Diaminopropane. L-2,4-Diaminobutanoate <=> 1,3-Diaminopropane + CO2 (R07650, EC 4.1.1.86). Catalysed by L-2,4-diaminobutyrate decarboxylase: ddc (SM39_1864).
* Uroporphyrinogen I <=> Coproporphyrinogen I. Uroporphyrinogen I <=> Coproporphyrinogen I + 4 CO2 (R04972, EC 4.1.1.37). Catalysed by uroporphyrinogen decarboxylase: hemE.
* Heme <=> Heme O. Heme + H2O + trans,trans-Farnesyl diphosphate <=> Heme O + Diphosphate (R07411, EC 2.5.1.141). Catalysed by heme o synthase: cyoE (SM39_0392).
* 3-Phospho-D-glycerate <=> 3-Phospho-D-glyceroyl phosphate. ATP + 3-Phospho-D-glycerate <=> ADP + 3-Phospho-D-glyceroyl phosphate (R01512, EC 2.7.2.3). Catalysed by phosphoglycerate kinase: pgk (SM39_3534).
* 3-Phospho-D-glycerate <=> 3-Phosphonooxypyruvate. 3-Phospho-D-glycerate + NAD+ <=> 3-Phosphonooxypyruvate + NADH + H+ (R01513, EC 1.1.1.95). Catalysed by D-3-phosphoglycerate dehydrogenase / 2-oxoglutarate reductase: serA (SM39_3521).
* L-Serine <=> Pyruvate. L-Serine <=> Pyruvate + Ammonia (R00220, EC 4.3.1.17, 4.3.1.19). Catalysed by L-serine dehydratase: sdaB (SM39_1085), sdaA (SM39_2288); threonine dehydratase: ilvA (SM39_4197), SM39_4440.
* L-Serine <=> O-Phospho-L-serine. O-Phospho-L-serine + H2O <=> L-Serine + Orthophosphate (R00582, EC 3.1.3.3). Catalysed by phosphoserine phosphatase: serB (SM39_5003).
* O-Phospho-L-serine <=> 3-Phosphonooxypyruvate. O-Phospho-L-serine + 2-Oxoglutarate <=> 3-Phosphonooxypyruvate + L-Glutamate (R04173, EC 2.6.1.52). Catalysed by phosphoserine aminotransferase: serC (SM39_1160).
* L-Serine <=> L-Cysteine. L-Serine + Hydrogen sulfide <=> L-Cysteine + H2O (R00891, EC 4.2.1.22). Catalysed by cystathionine beta-synthase: SM39_1070.
* L-Serine <=> L-Cystathionine. L-Serine + L-Homocysteine <=> L-Cystathionine + H2O (R01290, EC 4.2.1.22). Catalysed by cystathionine beta-synthase: SM39_1070.
* L-Cystathionine <=> L-Cysteine. L-Cystathionine + H2O <=> L-Cysteine + Ammonia + 2-Oxobutanoate (R01001, EC 4.4.1.1). Catalysed by cystathionine gamma-lyase: SM39_1069.
* L-Cystathionine <=> L-Homocysteine. L-Cystathionine + H2O <=> L-Homocysteine + Ammonia + Pyruvate (R01286, EC 4.4.1.13). Catalysed by cysteine-S-conjugate beta-lyase: metC (SM39_3677); cysteine-S-conjugate beta-lyase: malY (SM39_1717), SM39_2266, SM39_4010.
* L-Homocysteine <=> L-Methionine. 5-Methyltetrahydrofolate + L-Homocysteine <=> Tetrahydrofolate + L-Methionine (R00946, EC 2.1.1.13). Catalysed by 5-methyltetrahydrofolate--homocysteine methyltransferase: metH (SM39_3945).
* 2-(2'-Methylthio)ethylmalic acid <=> 3-(2'-Methylthio)ethylmalic acid (R08620, EC 4.2.1.170). Catalysed by 3-isopropylmalate/(R)-2-methylmalate dehydratase large subunit: leuC.
* 2-Oxo-5-methylthiopentanoic acid <=> Homomethionine. 2-Oxo-5-methylthiopentanoic acid + L-Amino acid <=> Homomethionine + 2-Oxo acid (R08622, EC 2.6.1.-). Catalysed by branched-chain amino acid aminotransferase: ilvE.
* L-Homocysteine <=> L-Methionine. 5-Methyltetrahydropteroyltri-L-glutamate + L-Homocysteine <=> Tetrahydropteroyltri-L-glutamate + L-Methionine (R04405, EC 2.1.1.14). Catalysed by 5-methyltetrahydropteroyltriglutamate--homocysteine methyltransferase: SM39_3529, metE (SM39_4265).
* L-Homocysteine <=> L-Methionine. S-Methyl-L-methionine + L-Homocysteine <=> 2 L-Methionine (R11063, EC 2.1.1.10). Catalysed by homocysteine S-methyltransferase: mmuM (SM39_3083).
* D-Glycerate <=> 2-Phospho-D-glycerate. D-Glycerate + ATP <=> 2-Phospho-D-glycerate + ADP (R08572, EC 2.7.1.165). Catalysed by glycerate 2-kinase: SM39_0463, glxK (SM39_0491).
* 2-Phospho-D-glycerate <=> Phosphoenolpyruvate. 2-Phospho-D-glycerate <=> Phosphoenolpyruvate + H2O (R00658, EC 4.2.1.11). Catalysed by enolase 1/2/3: eno (SM39_0110), SM39_1868.
* 2-Phospho-D-glycerate <=> 3-Phospho-D-glycerate (R01518, EC 5.4.2.11, 5.4.2.12). Catalysed by 2,3-bisphosphoglycerate-dependent phosphoglycerate mutase: gpmA (SM39_0706); 2,3-bisphosphoglycerate-independent phosphoglycerate mutase: SM39_4562; 2,3-bisphosphoglycerate-dependent phosphoglycerate mutase: gpmB (SM39_5019).
* Ammonia <=> Carbamoyl phosphate. ATP + Ammonia + HCO3- <=> ADP + Carbamoyl phosphate + H2O (R00150, EC 2.7.2.2). Catalysed by carbamate kinase: SM39_0499.
* Ammonia <=> L-Glutamine. L-Glutamine + H2O <=> L-Glutamate + Ammonia (R00256, EC 3.5.1.2, 6.3.5.5). Catalysed by glutaminase: glsA (SM39_3630); carbamoyl-phosphate synthase large subunit: carB; carbamoyl-phosphate synthase small subunit: carA.
* L-Proline <=> (S)-1-Pyrroline-5-carboxylate. L-Proline + NAD+ <=> (S)-1-Pyrroline-5-carboxylate + NADH + H+ (R01248, EC 1.5.1.2). Catalysed by pyrroline-5-carboxylate reductase: proC (SM39_3624).
* L-Proline <=> (S)-1-Pyrroline-5-carboxylate. L-Proline + NADP+ <=> (S)-1-Pyrroline-5-carboxylate + NADPH + H+ (R01251, EC 1.5.1.2). Catalysed by pyrroline-5-carboxylate reductase: proC.
* L-Proline <=> (S)-1-Pyrroline-5-carboxylate. L-Proline + Quinone <=> (S)-1-Pyrroline-5-carboxylate + Hydroquinone (R01253, EC 1.5.5.2). Catalysed by RHH-type transcriptional regulator, proline utilization regulon repressor / proline dehydrogenase / delta 1-pyrroline-5-carboxylate dehydrogenase: putA (SM39_2388).
* ATP + Glycerol <=> ADP + sn-Glycerol 3-phosphate (R00847, EC 2.7.1.30). Catalysed by glycerol kinase: SM39_2093, glpK (SM39_4624).
* Links Glycerol and Glycerone. Glycerol + NAD+ <=> Glycerone + NADH + H+ (R01034, EC 1.1.1.6). Catalysed by glycerol dehydrogenase: gldA (SM39_3710).
* Phosphatidate <=> CDP-diacylglycerol. CDP-diacylglycerol + H2O <=> CMP + Phosphatidate (R01797, EC 3.6.1.26). Catalysed by CDP-diacylglycerol pyrophosphatase: SM39_0809, SM39_3859, SM39_4187.
* CDP-diacylglycerol <=> Phosphatidylserine. CDP-diacylglycerol + L-Serine <=> CMP + Phosphatidylserine (R01800, EC 2.7.8.8). Catalysed by CDP-diacylglycerol---serine O-phosphatidyltransferase: pssA (SM39_3349).
* Phosphatidylserine <=> Phosphatidylethanolamine. Phosphatidylserine <=> Phosphatidylethanolamine + CO2 (R02055, EC 4.1.1.65). Catalysed by phosphatidylserine decarboxylase: psd (SM39_4701).
* Phosphatidate <=> CDP-diacylglycerol. CTP + Phosphatidate <=> Diphosphate + CDP-diacylglycerol (R01799, EC 2.7.7.41). Catalysed by phosphatidate cytidylyltransferase: cdsA (SM39_3382).
* Phosphatidate <=> 1-Acyl-sn-glycerol 3-phosphate. Phosphatidate + CoA <=> 1-Acyl-sn-glycerol 3-phosphate + Acyl-CoA (R02241, EC 2.3.1.51). Catalysed by 1-acyl-sn-glycerol-3-phosphate acyltransferase: plsC (SM39_3693).
* Phosphatidylcholine <=> 1,2-Diacyl-sn-glycerol. Phosphatidylcholine + H2O <=> 1,2-Diacyl-sn-glycerol + Choline phosphate (R01312, EC 3.1.4.3). Catalysed by phospholipase C: SM39_3662.
* 1,2-Diacyl-sn-glycerol <=> Phosphatidate. ATP + 1,2-Diacyl-sn-glycerol <=> ADP + Phosphatidate (R02240, EC 2.7.1.107). Catalysed by diacylglycerol kinase (ATP): SM39_2738, dgkA (SM39_3914).
* Phosphatidylcholine <=> (9Z,12Z,15Z)-Octadecatrienoic acid. Phosphatidylcholine + H2O <=> 1-Acyl-sn-glycero-3-phosphocholine + (9Z,12Z,15Z)-Octadecatrienoic acid (R07859, EC 3.1.1.4). Catalysed by phospholipase A1/A2: pldA (SM39_4309).
* Phosphatidylcholine <=> (9Z,12Z,15Z)-Octadecatrienoic acid. Phosphatidylcholine + H2O <=> 2-Acyl-sn-glycero-3-phosphocholine + (9Z,12Z,15Z)-Octadecatrienoic acid (R07860, EC 3.1.1.32). Catalysed by phospholipase A1/A2: pldA.
* Phosphatidylethanolamine <=> 1,2-Diacyl-sn-glycerol. Phosphatidylethanolamine + H2O <=> 1,2-Diacyl-sn-glycerol + Ethanolamine phosphate (R02052, EC 3.1.4.3). Catalysed by phospholipase C: SM39_3662.
* ADP <=> ATP. ATP + NDP <=> ADP + Nucleoside triphosphate (R00331, EC 2.7.4.6). Catalysed by nucleoside-diphosphate kinase: ndk (SM39_3219).
* L-Glutamate 5-semialdehyde <=> L-Glutamyl 5-phosphate. L-Glutamate 5-semialdehyde + Orthophosphate + NADP+ <=> L-Glutamyl 5-phosphate + NADPH + H+ (R03313, EC 1.2.1.41). Catalysed by glutamate-5-semialdehyde dehydrogenase: proA (SM39_0273).

Name of this pathway: Biosynthesis of secondary metabolites - Serratia marcescens SM39
KEGG pathway smar01110
